# Bacterial chemotaxis - Pseudomonas sp. DTU12.3
KEGG pathway psdu02030
Organism: Pseudomonas sp. DTU12.3 (Prokaryotes > Bacteria > other Gammaproteobacteria > Pseudomonas)
Projected from a reference pathway through KEGG orthologs, so not all of it need apply to this organism.
Only part of this genome's gene assignments is listed here.
Class: Cellular Processes > Cell motility

Genes:
  C2E19_09460: chemotaxis protein CheA [K03407; EC 2.7.13.3]
